Cardiolipin Biosynthesis CL(18:0/22:5(4Z,7Z,10Z,13Z,16Z)/20:5(5Z,8Z,11Z,14Z,17Z)/22:6(4Z,7Z,10Z,13Z,16Z,19Z)) (SMP0290889)

Organism: Mus musculus
Category: Metabolite Pathway / Metabolic

Reactions among these elements
1. Dihydroxyacetone phosphate + NADH => Glycerol 3-phosphate + NAD; catalysed by Glycerol-3-phosphate dehydrogenase [NAD(+)], cytoplasmic (Gpd1)
2. LysoPA(18:0/0:0) + Osbondoyl-CoA => PA(18:0/22:5(4Z,7Z,10Z,13Z,16Z)) + Coenzyme A; catalysed by 1-Acyl-sn-glycerol-3-phosphate acyltransferase epsilon (Agpat5)
3. Cytidine triphosphate + PA(18:0/22:5(4Z,7Z,10Z,13Z,16Z)) => Pyrophosphate + CDP-DG(18:0/22:5(4Z,7Z,10Z,13Z,16Z)); catalysed by Phosphatidate cytidylyltransferase 2 (Cds2)
4. CDP-DG(18:0/22:5(4Z,7Z,10Z,13Z,16Z)) + Glycerol 3-phosphate => PGP(18:0/22:5(4Z,7Z,10Z,13Z,16Z)) + Cytidine monophosphate; catalysed by CDP-diacylglycerol--glycerol-3-phosphate 3-phosphatidyltransferase, mitochondrial (Pgs1)

Proteins
Glycerol-3-phosphate dehydrogenase [NAD(+)], cytoplasmic (Gpd1, P13707); Glycerol-3-phosphate dehydrogenase [NAD(+)], cytoplasmic (Gpd1, Q5DTS5); 1-Acyl-sn-glycerol-3-phosphate acyltransferase epsilon (Agpat5, Q9D1E8); 1-acyl-sn-glycerol-3-phosphate acyltransferase epsilon (Agpat5, Q8CGN6); Phosphatidate cytidylyltransferase 2 (Cds2, Q99L43); Phosphatidate cytidylyltransferase 2 (Cds2, Q6NSU1); CDP-diacylglycerol--glycerol-3-phosphate 3-phosphatidyltransferase, mitochondrial (Pgs1, Q8BHF7); CDP-diacylglycerol--glycerol-3-phosphate 3-phosphatidyltransferase, mitochondrial (Pgs1, Q8R4R7); Phosphatidylglycerophosphatase and protein-tyrosine phosphatase 1 (Ptpmt1, Q66GT5); Phosphatidylglycerophosphatase and protein-tyrosine phosphatase 1 (Ptpmt1, Q9D622); Glycerol-3-phosphate acyltransferase; Cardiolipin synthase

Genes in the diagram
Gpam, Crls1

Metabolites
CDP-DG(18:0/22:5(4Z,7Z,10Z,13Z,16Z)); Coenzyme A; Cytidine monophosphate; Cytidine triphosphate; Dihydroxyacetone phosphate; Glycerol 3-phosphate; Heptadecanoyl-CoA; Hydrogen Ion; LysoPA(18:0/0:0); NAD; NADH; Osbondoyl-CoA; PA(18:0/22:5(4Z,7Z,10Z,13Z,16Z)); PG(16:0/16:0); PGP(18:0/22:5(4Z,7Z,10Z,13Z,16Z)); Phosphate; Pyrophosphate; Water

Summary
Cardiolipin (CL) is an important component of the inner mitochondrial membrane where it constitutes about 20% of the total lipid composition. It is essential for the optimal function of numerous enzymes that are involved in mitochondrial energy metabolism (Wikipedia). Cardiolipin biosynthesis occurs mainly in the mitochondria, but there also exists an alternative synthesis route for CDP-diacylglycerol that takes place in the endoplasmic reticulum. This second route may supplement this pathway. All membrane-localized enzymes are coloured dark green in the image. First, dihydroxyacetone phosphate (or glycerone phosphate) from glycolysis is used by the cytosolic enzyme glycerol-3-phosphate dehydrogenase [NAD(+)] to synthesize sn-glycerol 3-phosphate. Second, the mitochondrial outer membrane enzyme glycerol-3-phosphate acyltransferase esterifies an acyl-group to the sn-1 position of sn-glycerol 3-phosphate to form 1-acyl-sn-glycerol 3-phosphate (lysophosphatidic acid or LPA). Third, the enzyme 1-acyl-sn-glycerol-3-phosphate acyltransferase converts LPA into phosphatidic acid (PA or 1,2-diacyl-sn-glycerol 3-phosphate) by esterifying an acyl-group to the sn-2 position of the glycerol backbone. PA is then transferred to the inner mitochondrial membrane to continue cardiolipin synthesis. Fourth, magnesium-dependent phosphatidate cytidylyltransferase catalyzes the conversion of PA into CDP-diacylglycerol. Fifth, CDP-diacylglycerol--glycerol-3-phosphate 3-phosphatidyltransferase synthesizes phosphatidylglycerophosphate (PGP). Sixth, phosphatidylglycerophosphatase and protein-tyrosine phosphatase dephosphorylates PGP to form phosphatidylglycerol (PG). Last, cardiolipin synthase catalyzes the synthesis of cardiolipin by transferring a phosphatidyl group from a second CDP-diacylglycerol to PG. It requires a divalent metal cation cofactor.

References
PMID 3027100, PMID 3755721, PMID 3015943, PMID 1721057, PMID 16682971, PMID 16141072